Alanine and aspartate metabolism in Yersinia pseudotuberculosis B 7195
Subsystem of AGORA2 Yersinia pseudotuberculosis B 7195, a genome-scale metabolic model of Yersinia pseudotuberculosis B 7195, version 2.01. It holds 13 reactions and 19 genes.

1. Alanine glyoxylate aminotransferase (irreversible) (AGTi), EC 2.6.1.44
   L-alanine + glyoxylate => Glycine + Pyruvate  (cytosol)
   Genes: QZ51_RS14585 and QZ51_RS14585
   MetaNetX MNXR574

2. Alanine Racemase (ALAR), EC 5.1.1.1
   L-alanine <=> D-alanine  (cytosol)
   Genes: 1324587.3.727.peg or 1324587.3.3307.peg
   Rhea 20252; KEGG R00401; MetaNetX MNXR95693

3. D-alanine--D-alanine ligase (EC 6.3.2.4) (ALAALA)
   2 D-alanine + ATP => ADP + D-Alanyl-D-alanine + H+ + phosphate  (cytosol)
   MetaNetX MNXR614

4. D-Amino acid dehydrogenase (DAAD), EC 1.4.99.1
   D-alanine + FAD + H2O => FADH2 + Ammonium + Pyruvate  (cytosol)
   Genes: WP_032466391.1 or QZ51_RS16570
   MetaNetX MNXR82105

5. N-Acetyl-L-Aspartate Amidohydrolase (NACASPAH), EC 3.5.1.15
   N-acetyl-L-aspartate(2-) + H2O => Acetate + L-aspartate  (cytosol)
   Genes: QZ51_RS16515
   MetaNetX MNXR101806

6. Argininosuccinate Synthase (ARGSS), EC 6.3.4.5
   L-aspartate + ATP + L-citrulline => AMP + N(omega)-(L-Arginino)succinate + H+ + Diphosphate  (cytosol)
   Genes: 1324587.3.4129_23.peg
   Rhea 10935; KEGG R01954; MetaNetX MNXR95949

7. Argininosuccinate Lyase (ARGSL), EC 4.3.2.1
   N(omega)-(L-Arginino)succinate <=> L-arginine + Fumarate  (cytosol)
   Genes: 1324587.3.3942_25.peg or 1324587.3.446_26.peg
   Rhea 24023; KEGG R01086; MetaNetX MNXR95948

8. Asparagine Synthase (Glutamine-Hydrolysing) (ASNS1), EC 6.3.5.4
   L-aspartate + ATP + L-glutamine + H2O => AMP + L-asparagine + L-glutamate + H+ + Diphosphate  (cytosol)
   Genes: 1324587.3.391_11.peg
   Rhea 12231; KEGG R00578; MetaNetX MNXR96059

9. L-Asparagine:hydroxylamine gamma-aspartyltransferase (HAGAT)
   L-asparagine + H+ + Hydroxylamine <=> L-Aspartylhydroxamate + Ammonium  (cytosol)
   Genes: WP_002210721.1

10. L-Asparagine Amidohydrolase / Cyanoamino Acid Metabolism / Nitrogen Metabolism Ec:3.5.1.1 Ec:3.5.1.38 (r0127)
   L-asparagine + H2O => L-aspartate + Ammonium  (cytosol)
   Genes: 1324587.3.1602_15.peg or 1324587.3.3477_16.peg
   MetaNetX MNXR81754

11. asparagine synthetase (ASNS2), EC 6.3.1.1
   L-aspartate + ATP + Ammonium => AMP + L-asparagine + H+ + Diphosphate  (cytosol)
   Genes: 1324587.3.522.peg
   MetaNetX MNXR81756

12. L-aspartase (ASPT), EC 4.3.1.1
   L-aspartate => Fumarate + Ammonium  (cytosol)
   Genes: aspA or QZ51_RS13415
   Rhea 16604; KEGG R00490; MetaNetX MNXR96099

13. Aspartate Transaminase (ASPTA), EC 2.6.1.1
   2-Oxoglutarate + L-aspartate <=> L-glutamate + Oxaloacetate  (cytosol)
   Genes: 1324587.3.1451.peg or 1324587.3.1973.peg or 1324587.3.483.peg
   Rhea 21827; KEGG R00355; MetaNetX MNXR96079

Genes: QZ51_RS14585, 1324587.3.727.peg, 1324587.3.3307.peg, 1324587.3.3942_25.peg, 1324587.3.446_26.peg, 1324587.3.4129_23.peg, 1324587.3.391_11.peg, 1324587.3.522.peg, aspA, QZ51_RS13415, 1324587.3.1451.peg, 1324587.3.1973.peg, 1324587.3.483.peg, WP_032466391.1, QZ51_RS16570, WP_002210721.1, QZ51_RS16515, 1324587.3.1602_15.peg, 1324587.3.3477_16.peg